One subsystem of 25571 (SBRG/Pseudomonas_putida_GEMs), a genome-scale metabolic model of an organism or community that the file does not name: 25 reactions and 16 genes.
The model file names no subsystems; reactions are grouped by the subsystem or pathway that their identifiers have in BiGG, VMH, KEGG or MetaCyc, so a group may be only a fragment of its pathway.

1. catechol 2 3 dioxygenase, EC 1.13.11.2
   Catechol + O2 → 2-Hydroxymuconate semialdehyde  (cytosol)
   Genes: pWW0_097

2. 2 Hydroxymuconate semialdehyde, EC 1.2.1.85
   2-Hydroxymuconate semialdehyde + H2O + NAD+ → 2-Hydroxymuconate + 3 H+ + NADH  (cytosol)
   Genes: pWW0_096

3. 4 oxalocrotonate tautomerase, EC 5.3.2.6
   2-Hydroxymuconate ⇌ 4-oxalocrotonate  (cytosol)
   Genes: pWW0_090 or PP_2504

4. 4 oxalocrotonate decarboxylase
   H+ + 4-oxalocrotonate → CO2 + 2-Oxopent-4-enoate  (cytosol)
   Genes: pWW0_091

5. 2 hydroxymuconic semi aldehyde, EC 3.7.1.9
   2-Hydroxymuconate semialdehyde + H2O → Formate + 2 H+ + 2-Oxopent-4-enoate  (cytosol)
   Genes: pWW0_095

6. toluene monooxygenase pWW0, EC 1.14.13.-, 1.14.13.
   H+ + M-Xylene + NADH + O2 → 3-methylbenzyl alcohol + H2O + NAD+  (cytosol)
   Genes: pWW0_129 and pWW0_130

7. Benzyl alcohol dehydrogenase, EC 1.1.1.90
   3-methylbenzyl alcohol + NAD+ → 3-Methylbenzaldehyde + H+ + NADH  (cytosol)
   Genes: pWW0_128

8. Benzaldehyde dehydrogenase, EC 1.2.1.7
   3-Methylbenzaldehyde + H2O + NAD+ → 2 H+ + M-toluate + NADH  (cytosol)
   Genes: pWW0_131

9. benzoate 1 2 dioxygenase, EC 1.14.12.10
   H+ + M-toluate + NADH + O2 → 1,2-Dihydroxy-3-methylcyclohexa-3,5-dienecarboxylate + NAD+  (cytosol)
   Genes: pWW0_102 and pWW0_101 and pWW0_100

10. 1 2 dihydrodihydroxybenzoate dehydrogenase, EC 1.3.1.-
   1,2-Dihydroxy-3-methylcyclohexa-3,5-dienecarboxylate + NAD+ → 3-Methylcatechol + CO2 + NADH  (cytosol)
   Genes: pWW0_099

11. catechol 2 3 dioxygenase m xylene, EC 1.13.11.2
   3-Methylcatechol + O2 → 2-Hydroxy-6-keto-2,4-heptadienoate + H+  (cytosol)
   Genes: pWW0_097

12. 2 hydroxymuconic semi aldehyde m xylene, EC 3.7.1, 3.7.1.-
   2-Hydroxy-6-keto-2,4-heptadienoate + H2O → Acetate + 2-Hydroxy-2,4-pentadienoate + H+  (cytosol)
   Genes: pWW0_095

13. toluene monooxygenase pWW0, EC 1.14.13.-, 1.14.13.
   H+ + NADH + O2 + P-methyltoluene → 4-methylbenzyl alcohol + H2O + NAD+  (cytosol)
   Genes: pWW0_129 and pWW0_130

14. Benzyl alcohol dehydrogenase, EC 1.1.1.90
   4-methylbenzyl alcohol + NAD+ → P-methylbenzaldehyde + H+ + NADH  (cytosol)
   Genes: pWW0_128

15. Benzaldehyde dehydrogenase, EC 1.2.1.7
   P-methylbenzaldehyde + H2O + NAD+ → 2 H+ + NADH + P-toluate  (cytosol)
   Genes: pWW0_131

16. benzoate 1 2 dioxygenase, EC 1.14.12.10
   H+ + NADH + O2 + P-toluate → Cis-1,2-Dihydroxy-4-methylcyclohexa-3,5-diene-1-carboxylate + NAD+  (cytosol)
   Genes: pWW0_102 and pWW0_101 and pWW0_100

17. 1 2 dihydrodihydroxybenzoate dehydrogenase, EC 1.3.1.67
   Cis-1,2-Dihydroxy-4-methylcyclohexa-3,5-diene-1-carboxylate + NAD+ → 4-Methylcatechol + CO2 + NADH  (cytosol)
   Genes: pWW0_099

18. catechol 2 3 dioxygenase, EC 1.13.11.2
   4-Methylcatechol + O2 → H+ + 2-Hydroxy-5-methyl-cis,cis-muconic semialdehyde  (cytosol)
   Genes: pWW0_097

19. 2 Hydroxymuconate semialdehyde, EC 1.2.1.32
   H2O + 2-Hydroxy-5-methyl-cis,cis-muconic semialdehyde + NAD+ → 2 H+ + 2-Hydroxy-5-methyl-cis,cis-muconate + NADH  (cytosol)
   Genes: pWW0_096

20. 4 oxalocrotonate tautomerase pXylene, EC 5.3.2.6
   2-Hydroxy-5-methyl-cis,cis-muconate ⇌ 2-oxo-5-methyl-cis-muconate  (cytosol)
   Genes: pWW0_090 or PP_2504

21. 4 oxalocrotonate decarboxylase p xylene, EC 4.1.1.77
   2-oxo-5-methyl-cis-muconate + H+ → 2-Hydroxy-cis-hex-2,4-dienoate + CO2  (cytosol)
   Genes: pWW0_091

22. 2 oxopent 4 enoate hydratase p xylene, EC 4.2.1.80
   2-Hydroxy-cis-hex-2,4-dienoate + H2O → 4-Hydroxy-2-oxohexanoic acid  (cytosol)
   Genes: pWW0_094

23. 4 hydroxy 2 oxopentanoate aldolase p xylene, EC 4.1.2, 4.1.2.n4, 4.1.3.39
   4-Hydroxy-2-oxohexanoic acid → Propanal + Pyruvate  (cytosol)
   Genes: pWW0_092

24. 2 hydroxymuconic semi aldehyde p xylene, EC 3.7.1.9
   H2O + 2-Hydroxy-5-methyl-cis,cis-muconic semialdehyde → 2-Hydroxy-cis-hex-2,4-dienoate + Formate + H+  (cytosol)
   Genes: pWW0_095

25. toluene monooxygenase pWW0, EC 1.14.13, 1.14.13.
   H+ + NADH + O2 + Toluene → Benzyl alcohol + H2O + NAD+  (cytosol)
   Genes: pWW0_129 and pWW0_130

Subsystem: Aromatic Compounds Degradation, Toluene Pathway